One subsystem of MegaModel for ASV01464;seqs=6653;samples=108 from 1 members (ModelSEED/MicrobiomeNotebooks), a genome-scale metabolic model of an organism or community that the file does not name: 6 reactions and 7 genes.
The model file names no subsystems; reactions are grouped by the subsystem or pathway that their identifiers have in BiGG, VMH, KEGG or MetaCyc, so a group may be only a fragment of its pathway.

1. Adenosylhomocysteinase, EC 3.3.1.1
   S-Adenosyl-L-homocysteine + H2O ⇌ Adenosine + L-homocysteine  (cytosol)
   Genes: SFHG_RS03620

2. 5-MethyltetrahydrofolateL-homocysteine S-methyltransferase, EC 2.1.1.13
   5-Methyltetrahydrofolate + L-homocysteine ⇌ H+ + L-methionine + 5,6,7,8-Tetrahydrofolate  (cytosol)
   Genes: SFHG_RS03350 or SFHG_RS03345

3. S-adenosylhomocysteine nucleosidase reversible, EC 3.2.2.9
   S-Adenosyl-L-homocysteine + H2O ⇌ S-Ribosyl-L-homocysteine + Adenine  (cytosol)
   Genes: SFHG_RS02505 and SFHG_RS02505

4. Serine acetyltransferase (EC 2.3.1.30)
   Acetyl-CoA + L-serine → O-Acetyl-L-serine + CoA  (cytosol)
   Genes: SFHG_RS07215

5. cysteine synthase (Thiosulfate), EC 2.5.1.47
   O-Acetyl-L-serine + Reduced thioredoxin + thiosulfate(2-) ⇌ Acetate + L-cysteine + H+ + Sulfite + Oxidized thioredoxin  (cytosol)
   Genes: SFHG_RS06350

6. L-Serine Ammonia-Lyase Ec:4.3.1.17
   L-serine → Ammonium + Pyruvate  (cytosol)
   Genes: SFHG_RS03070 and unknown gene

Genes: SFHG_RS03620, SFHG_RS02505, SFHG_RS06350, SFHG_RS03350, SFHG_RS03345, SFHG_RS07215, SFHG_RS03070

Subsystem: Methionine and cysteine metabolism